Organism: Rattus norvegicus
Category: Metabolic
Propagated by homology from PW019139

Description
A triglyceride (TG, triacylglycerol, TAG, or triacylglyceride) is an ester derived from glycerol and three fatty acids. Triglycerides are the main constituents of body fat in humans and other animals, as well as vegetable fat. They are also present in the blood to enable the bidirectional transference of adipose fat and blood glucose from the liver, and are a major component of human skin oils. (Wikipedia) De novo biosynthesis of triglycerides is also known as the phosphatidic acid pathway, and it is mainly associated with the liver and adipose tissue. All membrane-localized enzymes are coloured dark green in the image. First, dihydroxyacetone phosphate (or glycerone phosphate) from glycolysis is used by the cytosolic enzyme glycerol-3-phosphate dehydrogenase [NAD(+)] to synthesize sn-glycerol 3-phosphate. Second, the mitochondrial outer membrane enzyme glycerol-3-phosphate acyltransferase esterifies an acyl-group to the sn-1 position of sn-glycerol 3-phosphate to form 1-acyl-sn-glycerol 3-phosphate (lysophosphatidic acid or LPA). The next three steps are localized to the endoplasmic reticulum membrane. The enzyme 1-acyl-sn-glycerol-3-phosphate acyltransferase converts LPA into phosphatidic acid (1,2-diacyl-sn-glycerol 3-phosphate) by esterifying an acyl-group to the sn-2 position of the glycerol backbone. Next, magnesium-dependent phosphatidate phosphatase catalyzes the conversion of phosphatidic acid into diacylglycerol. Last, the enzyme diacylglycerol O-acyltransferase synthesizes triacylglycerol from diacylglycerol and a fatty acyl-CoA.

Reactions among these elements
1. Dihydroxyacetone phosphate + NADH => Glycerol 3-phosphate + NAD; catalyst: Glycerol-3-phosphate dehydrogenase [NAD(+)], cytoplasmic
2. Stearoyl-CoA + Glycerol 3-phosphate => Coenzyme A + LysoPA(18:0/0:0); catalyst: Glycerol-3-phosphate acyltransferase (Gpat2), glycerol-3-phosphate acyltransferase
3. LysoPA(18:0/0:0) + Pentadecanoyl-CoA => Coenzyme A + PA(18:0/15:0); catalyst: 1-Acyl-sn-glycerol-3-phosphate acyltransferase
4. PA(18:0/15:0) + Water => DG(18:0/15:0/0:0) + Phosphate; catalyst: Phosphatidate phosphatase
5. DG(18:0/15:0/0:0) + Eicosanoyl-CoA => TG(18:0/15:0/20:0) + Coenzyme A; catalyst: Diacylglycerol O-acyltransferase

Proteins
Glycerol-3-phosphate dehydrogenase [NAD(+)], cytoplasmic (Gpd1, Q5I0F4)

Metabolites
Coenzyme A; DG(18:0/15:0/0:0); Dihydroxyacetone phosphate; Eicosanoyl-CoA; Glycerol 3-phosphate; Hydrogen Ion; LysoPA(18:0/0:0); NAD; NADH; PA(18:0/15:0); Pentadecanoyl-CoA; Phosphate; Stearoyl-CoA; TG(18:0/15:0/20:0); Water

Pathway: De Novo Triacylglycerol Biosynthesis TG(18:0/15:0/20:0) (PW170141)